Tryptophan metabolism in an organism or community that the file does not name
Subsystem of 778_or_mb1_mdr_rdr_dp_mb2_lib_bz_fix (JorgeAEP/JorgeEspejel_MasterThesis), a genome-scale metabolic model of an organism or community that the file does not name. It holds 5 reactions and 9 genes.
The model file names no subsystems; reactions are grouped by the subsystem or pathway that their identifiers have in BiGG, VMH, KEGG or MetaCyc, so a group may be only a fragment of its pathway.

reaction | equation | compartment | EC | gene rule | PMID
LTDCL: L-Tryptophan decarboxy-lyase | H+ + L-Tryptophan -> CO2 + Tryptamine cytosol | cytosol | 4.1.1.28 | - | -
TRYPTAOX: Tryptamine:oxygen oxidoreductase(deaminating)(flavin-containing) | H2O + O2 + Tryptamine cytosol -> Hydrogen peroxide + Indole 3 acetaldehyde + Ammonium | cytosol | 1.4.3.21, 1.4.3.22, 1.4.3.4, 1.4.3.5, 1.4.3.6, 1.5.3.17 | CMBLPF_02775 | -
ALDD20x: Aldehyde dehydrogenase (indole-3-acetaldehyde, NAD) | H2O + Indole 3 acetaldehyde + NAD+ -> 2 H+ + Indole 3 acetate + NADH | cytosol | 1.2.1.3 | CMBLPF_02714 or CMBLPF_02933 or CMBLPF_03053 or CMBLPF_03220 or CMBLPF_04398 | -
ODH2E | 2 Oxoadipate + CoA + NAD+ -> CO2 + Glutaryl-CoA mitochondria + NADH | cytosol | - | CMBLPF_03905 | -
TRPTA: Tryptophan transaminase | 2-Oxoglutarate + L-Tryptophan <-> L-Glutamate + Indolepyruvate | cytosol | 2.6.1.27 | CMBLPF_00579 or CMBLPF_03199 | -

Genes: CMBLPF_02714, CMBLPF_02933, CMBLPF_03053, CMBLPF_03220, CMBLPF_04398, CMBLPF_03905, CMBLPF_00579, CMBLPF_03199, CMBLPF_02775